AGORA2 Clostridium botulinum H04402 065: Glutamate metabolism
Organism: Clostridium botulinum H04402 065
11 reactions and 20 genes.

1. glutamate racemase, EC 5.1.1.3
   D-Glutamate <=> L-glutamate  (cytosol)
   Genes: 941968.4.3651.peg
   MetaNetX MNXR31606

2. L-Alanine Transaminase, EC 2.6.1.2
   2-Oxoglutarate + L-alanine <=> L-glutamate + Pyruvate  (cytosol)
   Genes: 941968.4.1792.peg
   Rhea 19456; KEGG R00258; MetaNetX MNXR95698

3. ATP:L-glutamate 1-phosphotransferase
   ATP + L-glutamate + H+ <=> ADP + L-Glutamyl 1-phosphate  (cytosol)
   Genes: WP_014519544.1 or H04402_RS01275

4. Glutamine Synthetase, EC 6.3.1.2
   ATP + L-glutamate + Ammonium => ADP + L-glutamine + H+ + phosphate  (cytosol)
   Genes: 941968.4.3652_20.peg
   Rhea 16172; KEGG R00253; MetaNetX MNXR100024

5. L-Glutamine:D-glutamyl-peptide 5-glutamyltransferase
   D-Glutamyl-peptide + L-glutamine <=> 5-L-Glutamyl-D-glutamyl-peptide + Ammonium  (cytosol)
   Genes: WP_014521214.1 or H04402_RS11665

6. glutaminase, EC 1.4.1.13, 1.4.7.1, 3.5.1.2, 3.5.1.38, 4.3.3.6, 6.3.4.2, 6.3.5.2, 6.3.5.4, 6.3.5.5
   L-glutamine + H2O => L-glutamate + Ammonium  (cytosol)
   Genes: 941968.4.2876.peg
   Rhea 15892; KEGG R00256; MetaNetX MNXR100030

7. Glutamate Decarboxylase, EC 4.1.1.15
   L-glutamate + H+ => 4-Aminobutanoate + CO2  (cytosol)
   Genes: (H04402_RS09450 or WP_014520847.1) or (H04402_RS15505 or WP_014521757.1)
   Rhea 17788; KEGG R00261; MetaNetX MNXR95942

8. glutamate dehydrogenase (NAD), EC 1.4.1.4
   L-glutamate + H2O + NAD+ => 2-Oxoglutarate + H+ + NADH + Ammonium  (cytosol)
   Genes: 941968.4.1801_6.peg
   MetaNetX MNXR82979

9. glutamate dehydrogenase (NADP), EC 1.4.1.4
   L-glutamate + H2O + NADP+ <=> 2-Oxoglutarate + H+ + NADPH + Ammonium  (cytosol)
   Genes: 941968.4.1801_2.peg
   MetaNetX MNXR82980

10. L-Glutamate:NADP+ oxidoreductase (transaminating), EC 1.4.1.13
   2 L-glutamate + NADP+ <=> 2-Oxoglutarate + L-glutamine + H+ + NADPH  (cytosol)
   Genes: (H04402_RS08460 or H04402_RS16580) and H04402_RS14455
   MetaNetX MNXR31609

11. glutamate synthase (NADH2), EC 1.4.1.13
   2-Oxoglutarate + L-glutamine + H+ + NADH => 2 L-glutamate + NAD+  (cytosol)
   Genes: 941968.4.1712_1.peg or 941968.4.2959_2.peg or 941968.4.3372_1.peg
   MetaNetX MNXR31608

Genes: 941968.4.1792.peg, WP_014519544.1, H04402_RS01275, 941968.4.3652_20.peg, H04402_RS09450, WP_014520847.1, H04402_RS15505, WP_014521757.1, 941968.4.1801_6.peg, 941968.4.1801_2.peg, WP_014521214.1, H04402_RS11665, 941968.4.2876.peg, H04402_RS08460, H04402_RS16580, H04402_RS14455, 941968.4.3651.peg, 941968.4.1712_1.peg, 941968.4.2959_2.peg, 941968.4.3372_1.peg